Path2Models BMID000000140212: Biotin metabolism
Organism: Vibrio splendidus (strain LGP32)
16 reactions and 17 genes.
The model assigns no subsystems; reactions are grouped by the KEGG pathway of their KEGG reaction, so a group may be only a fragment of its pathway. Arrows are two-way because the pipeline did not curate directions.

- H(+) + AMP + Holo-[carboxylase] <-> biotinyl-5'-AMP + Apo-[carboxylase] in the intracellular. Biotinyl-5'-AMP:apo-[carboxylase] ligase (AMP-forming) (EC 6.3.4.10, 6.3.4.11, 6.3.4.15, 6.3.4.9), encoded by VS_2979.
- H(+) + ATP + biotin <-> diphosphate(3-) + biotinyl-5'-AMP in the intracellular. biotin:CoA ligase (AMP-forming) (EC 6.2.1.11, 6.3.4.10, 6.3.4.11, 6.3.4.15, 6.3.4.9), encoded by VS_2979.
- diphosphate(3-) + AMP + pimeloyl-CoA(5-) <-> CoA + pimelate(2-) + ATP in the intracellular. 6-Carboxyhyxanoate:CoA ligase (AMP-forming) (EC 6.2.1.14), no gene assigned.
- 3 H(+) + dethiobiotin(1-) + ADP + phosphate <-> 7,8-diaminononanoate cation + CO(2) + ATP in the intracellular. 7,8-Diaminononanoate:carbon-dioxide cyclo-ligase (EC 6.3.3.3), encoded by VS_2037 or MetaCyc_GH64_2003_MONOMER.
- H(+) + L-alanine zwitterion + pimeloyl-CoA(5-) <-> 8-amino-7-oxononanoic acid zwitterion + CoA + CO(2) in the intracellular. 6-Carboxyhexanoyl-CoA:L-alanine C-carboxyhexanoyltransferase (decarboxylating) (EC 2.3.1.47), encoded by VS_2039 or MetaCyc_GH64_2005_MONOMER.
- 8-amino-7-oxononanoic acid zwitterion + S-adenosyl-L-methionine <-> 7,8-diaminononanoate cation + S-adenosyl-4-methylthio-2-oxobutanoate in the intracellular. S-Adenosyl-L-methionine:8-amino-7-oxononanoate aminotransferase (EC 2.6.1.62), encoded by VS_2041 or MetaCyc_GH64_2007_MONOMER.
- 8-amino-7-oxononanoic acid zwitterion + CO(2) + holo-[acyl-carrier protein] <-> Pimelyl-[acyl-carrier protein] + L-alanine zwitterion in the intracellular. RXN-11484.c (EC 2.3.1.47), encoded by VS_2039.
- Pimelyl-[acyl-carrier protein] + methanol <-> Pimelyl-[acyl-carrier protein] methyl ester + H2O in the intracellular. pimelyl-[acyl-carrier protein] methyl ester hydrolase (EC 3.1.1.85), encoded by VS_0150.
- CO(2) + holo-[acyl-carrier protein] + 3-Ketopimeloyl-[acp] methyl ester <-> carboxyacetyl-[acyl-carrier protein] + Glutaryl-[acp] methyl ester in the intracellular. glutaryl-[acp]-methyl-ester:malonyl-[acyl-carrier protein] C-acyltransferase (decarboxylating) (EC 2.3.1.179, 2.3.1.41), encoded by VS_0773 or VS_0898 or VS_0770 or VS_1026.
- H(+) + S-adenosyl-L-homocysteine + Malonyl-[acp] methyl ester <-> S-adenosyl-L-methionine + carboxyacetyl-[acyl-carrier protein] in the intracellular. S-adenosyl-L-methionine:malonyl-CoA O-methyltransferase (EC 2.1.1.197), encoded by VS_2038.
- 2 H(+) + dethiobiotin(1-) + 2 S-adenosyl-L-methionine + 2 e(-) + a sulfur acceptor <-> biotin + 2 5'-deoxyadenosine + 2 L-methionine zwitterion in the intracellular. dethiobiotin:sulfur sulfurtransferase (EC 2.8.1.6), encoded by VS_2040.
- CO(2) + holo-[acyl-carrier protein] + 3-Ketoglutaryl-[acp] methyl ester <-> carboxyacetyl-[acyl-carrier protein] + Malonyl-[acp] methyl ester in the intracellular. malonyl-[acyl-carrier protein]-methyl-ester:malonyl-[acyl-carrier protein] C-acyltransferase (EC 2.3.1.179, 2.3.1.41), encoded by VS_0773 or VS_0898 or VS_0770 or VS_1026.
- H(+) + NADPH + 3-Ketoglutaryl-[acp] methyl ester <-> NADP(+) + 3-Hydroxyglutaryl-[acp] methyl ester in the intracellular. 3-hydroxyglutaryl-[acp]-methyl-ester:NADP+ oxidoreductase (EC 1.1.1.100), encoded by VS_0771 or VS_1024.
- H2O + Enoylglutaryl-[acp] methyl ester <-> 3-Hydroxyglutaryl-[acp] methyl ester in the intracellular. 3-hydroxyglutaryl-[acp]-methyl-ester hydro-lyase (EC 4.2.1.59), encoded by VS_2341.
- H(+) + NADPH + 3-Ketopimeloyl-[acp] methyl ester <-> NADP(+) + 3-Hydroxypimeloyl-[acp] methyl ester in the intracellular. 3-hydroxypimeloyl-[acp]-methyl-ester:NADP+ oxidoreductase (EC 1.1.1.100), encoded by VS_0771 or VS_1024.
- H2O + Enoylpimeloyl-[acp] methyl ester <-> 3-Hydroxypimeloyl-[acp] methyl ester in the intracellular. 3-hydroxypimeloyl-[acp]-methyl-ester hydro-lyase (EC 4.2.1.59), encoded by VS_2341.